# Biosynthesis of cofactors - Poseidonibacter parvus
KEGG pathway alp01240
Organism: Poseidonibacter parvus (Prokaryotes > Bacteria > Campylobacterota > Poseidonibacter)
Projected from a reference pathway through KEGG orthologs, so not all of it need apply to this organism.
Class: Pathway map

Heme biosynthesis, plants and bacteria, glutamate => heme (module M00121, complete in this genome):
(1) L-Glutamate => L-Glutamyl-tRNA(Glu). tRNA(Glu) + L-Glutamate + ATP <=> L-Glutamyl-tRNA(Glu) + Diphosphate + AMP (R05578, EC 6.1.1.17). Catalysed by glutamyl-tRNA synthetase: LPB137_00390, LPB137_07370.
(2) L-Glutamyl-tRNA(Glu) => (S)-4-Amino-5-oxopentanoate. L-Glutamyl-tRNA(Glu) + NADPH + H+ <=> (S)-4-Amino-5-oxopentanoate + tRNA(Glu) + NADP+ (R04109, EC 1.2.1.70). Catalysed by glutamyl-tRNA reductase: LPB137_02805.
(3) (S)-4-Amino-5-oxopentanoate => 5-Aminolevulinate. 5-Aminolevulinate <=> (S)-4-Amino-5-oxopentanoate (R02272, EC 5.4.3.8). Catalysed by glutamate-1-semialdehyde 2,1-aminomutase: LPB137_06480.
(4) 5-Aminolevulinate => Porphobilinogen. 2 5-Aminolevulinate <=> Porphobilinogen + 2 H2O (R00036, EC 4.2.1.24). Catalysed by porphobilinogen synthase: LPB137_07100.
(5) Porphobilinogen => Hydroxymethylbilane. 4 Porphobilinogen + H2O <=> Hydroxymethylbilane + 4 Ammonia (R00084, EC 2.5.1.61). Catalysed by hydroxymethylbilane synthase: LPB137_12240.
(6) Hydroxymethylbilane => Uroporphyrinogen III. Hydroxymethylbilane <=> Uroporphyrinogen III + H2O (R03165, EC 4.2.1.75). Catalysed by uroporphyrinogen-III synthase: LPB137_05895, LPB137_07500.
(7) Uroporphyrinogen III => Coproporphyrinogen III. Uroporphyrinogen III <=> Coproporphyrinogen III + 4 CO2 (R03197, EC 4.1.1.37). Catalysed by uroporphyrinogen decarboxylase: LPB137_09770.
(8) Coproporphyrinogen III => Protoporphyrinogen IX. Coproporphyrinogen III + Oxygen <=> Protoporphyrinogen IX + 2 CO2 + 2 H2O (R03220, EC 1.3.3.3). Catalysed by coproporphyrinogen III oxidase: LPB137_06650. Alternatively: Coproporphyrinogen III + 2 S-Adenosyl-L-methionine <=> Protoporphyrinogen IX + 2 CO2 + 2 L-Methionine + 2 5'-Deoxyadenosine (R06895, EC 1.3.98.3). Catalysed by oxygen-independent coproporphyrinogen III oxidase: LPB137_07065.
(9) Protoporphyrinogen IX => Protoporphyrin. Protoporphyrinogen IX + 3 Acceptor <=> Protoporphyrin + 3 Reduced acceptor (R12605, EC 1.3.99.-). Catalysed by protoporphyrinogen IX oxidase: LPB137_00340.
(10) Protoporphyrin => Heme. Protoporphyrin + Fe2+ <=> Heme + 2 H+ (R00310, EC 4.98.1.1). Catalysed by protoporphyrin/coproporphyrin ferrochelatase: LPB137_01460, LPB137_03540.

Pyrimidine ribonucleotide biosynthesis, UMP => UDP/UTP,CDP/CTP (module M00052, complete in this genome):
(1) UMP <=> UDP. ATP + UMP <=> ADP + UDP (R00158, EC 2.7.4.22). Catalysed by uridylate kinase: LPB137_04250.
(2) UDP <=> UTP. ATP + UDP <=> ADP + UTP (R00156, EC 2.7.4.6). Catalysed by nucleoside-diphosphate kinase: LPB137_12285.
(3) UTP => CTP. ATP + UTP + Ammonia <=> ADP + Orthophosphate + CTP (R00571, EC 6.3.4.2). Catalysed by CTP synthase: LPB137_13595. Alternatively: ATP + UTP + L-Glutamine + H2O <=> ADP + Orthophosphate + CTP + L-Glutamate (R00573, EC 6.3.4.2). Catalysed by CTP synthase: LPB137_13595.
(4) CTP <=> CDP. ATP + CDP <=> ADP + CTP (R00570, EC 2.7.4.6). Catalysed by nucleoside-diphosphate kinase: LPB137_12285.

Pantothenate biosynthesis, valine/L-aspartate => pantothenate (module M00119, complete in this genome):
(1) L-Valine <=> 3-Methyl-2-oxobutanoic acid. L-Valine + 2-Oxoglutarate <=> 3-Methyl-2-oxobutanoic acid + L-Glutamate (R01214, EC 2.6.1.42). Catalysed by branched-chain amino acid aminotransferase: LPB137_00840.
(2) 3-Methyl-2-oxobutanoic acid => 2-Dehydropantoate. 5,10-Methylenetetrahydrofolate + 3-Methyl-2-oxobutanoic acid + H2O <=> Tetrahydrofolate + 2-Dehydropantoate (R01226, EC 2.1.2.11). Catalysed by 3-methyl-2-oxobutanoate hydroxymethyltransferase: LPB137_11080.
(3) 2-Dehydropantoate => (R)-Pantoate. (R)-Pantoate + NADP+ <=> 2-Dehydropantoate + NADPH + H+ (R02472, EC 1.1.1.169). Catalysed by 2-dehydropantoate 2-reductase: LPB137_01695.
(4) New starting compound: L-Aspartate => beta-Alanine. L-Aspartate <=> beta-Alanine + CO2 (R00489, EC 4.1.1.11). Catalysed by aspartate 1-decarboxylase: LPB137_03050.
(5) (R)-Pantoate + beta-Alanine => Pantothenate. ATP + (R)-Pantoate + beta-Alanine <=> AMP + Diphosphate + Pantothenate (R02473, EC 6.3.2.1). Catalysed by pantoate--beta-alanine ligase: LPB137_12595.

Coenzyme A biosynthesis, pantothenate => CoA (module M00120, complete in this genome):
(1) Pantothenate => D-4'-Phosphopantothenate. ATP + Pantothenate <=> ADP + D-4'-Phosphopantothenate (R03018, EC 2.7.1.33). Catalysed by type III pantothenate kinase: LPB137_02265.
(2) D-4'-Phosphopantothenate => (R)-4'-Phosphopantothenoyl-L-cysteine. CTP + D-4'-Phosphopantothenate + L-Cysteine <=> CMP + Diphosphate + (R)-4'-Phosphopantothenoyl-L-cysteine (R04231, EC 6.3.2.5). Catalysed by phosphopantothenoylcysteine decarboxylase / phosphopantothenate---cysteine ligase: LPB137_13250.
(3) (R)-4'-Phosphopantothenoyl-L-cysteine => Pantetheine 4'-phosphate. (R)-4'-Phosphopantothenoyl-L-cysteine <=> Pantetheine 4'-phosphate + CO2 (R03269, EC 4.1.1.36). Catalysed by phosphopantothenoylcysteine decarboxylase / phosphopantothenate---cysteine ligase: LPB137_13250.
(4) Pantetheine 4'-phosphate => Dephospho-CoA. ATP + Pantetheine 4'-phosphate <=> Diphosphate + Dephospho-CoA (R03035, EC 2.7.7.3). Catalysed by pantetheine-phosphate adenylyltransferase: LPB137_08895.
(5) Dephospho-CoA => CoA. ATP + Dephospho-CoA <=> ADP + CoA (R00130, EC 2.7.1.24). Catalysed by dephospho-CoA kinase: LPB137_00715.

Biotin biosynthesis, pimeloyl-ACP/CoA => biotin (module M00123, complete in this genome):
(1) Pimeloyl-[acyl-carrier protein] => 8-Amino-7-oxononanoate. Pimeloyl-[acyl-carrier protein] + L-Alanine <=> 8-Amino-7-oxononanoate + Acyl-carrier protein + CO2 (R10124, EC 2.3.1.47). Catalysed by 8-amino-7-oxononanoate synthase: LPB137_12400.
(2) New starting compound: Pimeloyl-CoA => 8-Amino-7-oxononanoate. Pimeloyl-CoA + L-Alanine <=> 8-Amino-7-oxononanoate + CoA + CO2 (R03210, EC 2.3.1.47). Catalysed by 8-amino-7-oxononanoate synthase: LPB137_12400.
(3) 8-Amino-7-oxononanoate => 7,8-Diaminononanoate. S-Adenosyl-L-methionine + 8-Amino-7-oxononanoate <=> S-Adenosyl-4-methylthio-2-oxobutanoate + 7,8-Diaminononanoate (R03231, EC 2.6.1.62). Catalysed by adenosylmethionine---8-amino-7-oxononanoate aminotransferase: LPB137_10730.
(4) 7,8-Diaminononanoate => Dethiobiotin. ATP + 7,8-Diaminononanoate + CO2 <=> ADP + Orthophosphate + Dethiobiotin (R03182, EC 6.3.3.3). Catalysed by dethiobiotin synthetase: LPB137_11150.
(5) Dethiobiotin => Biotin. Dethiobiotin + Sulfur donor + 2 S-Adenosyl-L-methionine + 2 e- + 2 H+ <=> Biotin + 2 L-Methionine + 2 5'-Deoxyadenosine (R01078, EC 2.8.1.6). Catalysed by biotin synthase: LPB137_13315.

Molybdenum cofactor biosynthesis, GTP => molybdenum cofactor (module M00880, complete in this genome):
(1) GTP => (8S)-3',8-Cyclo-7,8-dihydroguanosine 5'-triphosphate. GTP + S-Adenosyl-L-methionine + Reduced acceptor <=> (8S)-3',8-Cyclo-7,8-dihydroguanosine 5'-triphosphate + 5'-Deoxyadenosine + L-Methionine + Acceptor (R09394, EC 4.1.99.22). Catalysed by GTP 3',8-cyclase: LPB137_02540.
(2) (8S)-3',8-Cyclo-7,8-dihydroguanosine 5'-triphosphate => Precursor Z. (8S)-3',8-Cyclo-7,8-dihydroguanosine 5'-triphosphate + H2O <=> Precursor Z + Diphosphate (R11372, EC 4.6.1.17). Catalysed by cyclic pyranopterin monophosphate synthase: LPB137_13660.
(3) Precursor Z => Molybdopterin. Precursor Z + 2 Thiocarboxy-[sulfur-carrier protein] <=> Molybdopterin + 2 Sulfur-carrier protein (R09395, EC 2.8.1.12). Catalysed by molybdopterin synthase catalytic subunit: LPB137_11715.
(4) Molybdopterin => Adenylated molybdopterin. ATP + Molybdopterin <=> Diphosphate + Adenylated molybdopterin (R09726, EC 2.7.7.75). Catalysed by molybdopterin adenylyltransferase: LPB137_06720.
(5) Adenylated molybdopterin => Molybdoenzyme molybdenum cofactor. Adenylated molybdopterin + Molybdate <=> Molybdoenzyme molybdenum cofactor + AMP + H2O (R09735, EC 2.10.1.1). Catalysed by molybdopterin molybdotransferase: LPB137_02010, LPB137_05650, LPB137_07610.

Menaquinone biosynthesis, modified futalosine pathway (module M00931, complete in this genome):
(1) Chorismate => 3-[(1-Carboxyvinyl)oxy]benzoate. Chorismate <=> 3-[(1-Carboxyvinyl)oxy]benzoate + H2O (R10666, EC 4.2.1.151). Catalysed by chorismate dehydratase: LPB137_11725.
(2) 3-[(1-Carboxyvinyl)oxy]benzoate => 6-Amino-6-deoxyfutalosine. S-Adenosyl-L-methionine + 3-[(1-Carboxyvinyl)oxy]benzoate + H2O <=> 6-Amino-6-deoxyfutalosine + L-Methionine + HCO3- (R10667, EC 2.5.1.120). Catalysed by aminodeoxyfutalosine synthase: LPB137_12420.
(3) 6-Amino-6-deoxyfutalosine => Dehypoxanthine futalosine. 6-Amino-6-deoxyfutalosine + H2O <=> Dehypoxanthine futalosine + Adenine (R10668, EC 3.2.2.30). Catalysed by adenosylhomocysteine/aminodeoxyfutalosine nucleosidase: LPB137_10475.
(4) Dehypoxanthine futalosine => Cyclic dehypoxanthine futalosine. Dehypoxanthine futalosine + S-Adenosyl-L-methionine <=> Cyclic dehypoxanthine futalosine + 5'-Deoxyadenosine + L-Methionine (R08588, EC 1.21.98.1). Catalysed by cyclic dehypoxanthinyl futalosine synthase: LPB137_07380.
(5) Cyclic dehypoxanthine futalosine => 1,4-Dihydroxy-6-naphthoate. Cyclic dehypoxanthine futalosine <=> 1,4-Dihydroxy-6-naphthoate + Glycerone (R08589, EC 4.1.99.29). Catalysed by 5,8-dihydroxy-2-naphthoate synthase: LPB137_13335.

Adenine ribonucleotide biosynthesis, IMP => ADP,ATP (module M00049, complete in this genome):
(1) IMP => N6-(1,2-Dicarboxyethyl)-AMP. GTP + IMP + L-Aspartate <=> GDP + Orthophosphate + N6-(1,2-Dicarboxyethyl)-AMP (R01135, EC 6.3.4.4). Catalysed by adenylosuccinate synthase: LPB137_00775.
(2) N6-(1,2-Dicarboxyethyl)-AMP => AMP. N6-(1,2-Dicarboxyethyl)-AMP <=> Fumarate + AMP (R01083, EC 4.3.2.2). Catalysed by adenylosuccinate lyase: LPB137_00055.
(3) AMP => ADP. ATP + AMP <=> 2 ADP (R00127, EC 2.7.4.3). Catalysed by adenylate kinase: LPB137_04660, LPB137_06600.
(4) ADP => ATP. ATP + NDP <=> ADP + Nucleoside triphosphate (R00331, EC 2.7.4.6). Catalysed by nucleoside-diphosphate kinase: LPB137_12285.

Pimeloyl-ACP biosynthesis, BioC-BioH pathway, malonyl-ACP => pimeloyl-ACP (module M00572, partly present):
(1) Malonyl-[acyl-carrier protein] => Malonyl-[acp] methyl ester. S-Adenosyl-L-methionine + Malonyl-[acyl-carrier protein] <=> S-Adenosyl-L-homocysteine + Malonyl-[acp] methyl ester (R09543, EC 2.1.1.197). Catalysed by malonyl-CoA O-methyltransferase: LPB137_13695.
(2) Malonyl-[acp] methyl ester => 3-Ketoglutaryl-[acp] methyl ester. Malonyl-[acp] methyl ester + Malonyl-[acyl-carrier protein] <=> 3-Ketoglutaryl-[acp] methyl ester + CO2 + Acyl-carrier protein (R10115, EC 2.3.1.179). Catalysed by 3-oxoacyl-[acyl-carrier-protein] synthase II: LPB137_01980.
(3) 3-Ketoglutaryl-[acp] methyl ester => 3-Hydroxyglutaryl-[acp] methyl ester. 3-Ketoglutaryl-[acp] methyl ester + NADPH + H+ <=> 3-Hydroxyglutaryl-[acp] methyl ester + NADP+ (R10116, EC 1.1.1.100). Catalysed by 3-oxoacyl-[acyl-carrier protein] reductase: LPB137_01990.
(4) 3-Hydroxyglutaryl-[acp] methyl ester => Enoylglutaryl-[acp] methyl ester. 3-Hydroxyglutaryl-[acp] methyl ester <=> Enoylglutaryl-[acp] methyl ester + H2O (R10117, EC 4.2.1.59). Catalysed by 3-hydroxyacyl-[acyl-carrier-protein] dehydratase: LPB137_13525.
(5) Enoylglutaryl-[acp] methyl ester => Glutaryl-[acp] methyl ester. Enoylglutaryl-[acp] methyl ester + NADPH + H+ <=> Glutaryl-[acp] methyl ester + NADP+ (R10118, EC 1.3.1.10). Catalysed by enoyl-[acyl-carrier protein] reductase I: LPB137_01640.
(6) Glutaryl-[acp] methyl ester => 3-Ketopimeloyl-[acp] methyl ester. Glutaryl-[acp] methyl ester + Malonyl-[acyl-carrier protein] <=> 3-Ketopimeloyl-[acp] methyl ester + CO2 + Acyl-carrier protein (R10119, EC 2.3.1.179). Catalysed by 3-oxoacyl-[acyl-carrier-protein] synthase II: LPB137_01980.
(7) 3-Ketopimeloyl-[acp] methyl ester => 3-Hydroxypimeloyl-[acp] methyl ester. 3-Ketopimeloyl-[acp] methyl ester + NADPH + H+ <=> 3-Hydroxypimeloyl-[acp] methyl ester + NADP+ (R10120, EC 1.1.1.100). Catalysed by 3-oxoacyl-[acyl-carrier protein] reductase: LPB137_01990.
(8) 3-Hydroxypimeloyl-[acp] methyl ester => Enoylpimeloyl-[acp] methyl ester. 3-Hydroxypimeloyl-[acp] methyl ester <=> Enoylpimeloyl-[acp] methyl ester + H2O (R10121, EC 4.2.1.59). Catalysed by 3-hydroxyacyl-[acyl-carrier-protein] dehydratase: LPB137_13525.
(9) Enoylpimeloyl-[acp] methyl ester => Pimeloyl-[acyl-carrier protein] methyl ester. Enoylpimeloyl-[acp] methyl ester + NADPH + H+ <=> Pimeloyl-[acyl-carrier protein] methyl ester + NADP+ (R10122, EC 1.3.1.10). Catalysed by enoyl-[acyl-carrier protein] reductase I: LPB137_01640.
(10) Pimeloyl-[acyl-carrier protein] methyl ester => Pimeloyl-[acyl-carrier protein]. Reaction R09725. No gene is listed for this step.

Riboflavin biosynthesis, plants and bacteria, GTP => riboflavin/FMN/FAD (module M00125, partly present):
(1) GTP => 2,5-Diamino-6-(5-phospho-D-ribosylamino)pyrimidin-4(3H)-one. GTP + 4 H2O <=> Formate + 2,5-Diamino-6-(5-phospho-D-ribosylamino)pyrimidin-4(3H)-one + 2 Orthophosphate (R00425, EC 3.5.4.25). Catalysed by GTP cyclohydrolase II: LPB137_00850, LPB137_07105; 3,4-dihydroxy 2-butanone 4-phosphate synthase / GTP cyclohydrolase II: LPB137_07295.
(2) 2,5-Diamino-6-(5-phospho-D-ribosylamino)pyrimidin-4(3H)-one => 5-Amino-6-(5'-phosphoribosylamino)uracil. 2,5-Diamino-6-(5-phospho-D-ribosylamino)pyrimidin-4(3H)-one + H2O <=> 5-Amino-6-(5'-phosphoribosylamino)uracil + Ammonia (R03459, EC 3.5.4.26). Catalysed by diaminohydroxyphosphoribosylaminopyrimidine deaminase / 5-amino-6-(5-phosphoribosylamino)uracil reductase: LPB137_01930.
(3) 5-Amino-6-(5'-phosphoribosylamino)uracil => 5-Amino-6-(5'-phospho-D-ribitylamino)uracil. 5-Amino-6-(5'-phospho-D-ribitylamino)uracil + NADP+ <=> 5-Amino-6-(5'-phosphoribosylamino)uracil + NADPH + H+ (R03458, EC 1.1.1.193). Catalysed by diaminohydroxyphosphoribosylaminopyrimidine deaminase / 5-amino-6-(5-phosphoribosylamino)uracil reductase: LPB137_01930.
(4) 5-Amino-6-(5'-phospho-D-ribitylamino)uracil => 5-Amino-6-(1-D-ribitylamino)uracil. Reaction R07280. No gene is listed for this step.
(5) New starting compound: D-Ribulose 5-phosphate => L-3,4-Dihydroxybutan-2-one 4-phosphate. D-Ribulose 5-phosphate <=> L-3,4-Dihydroxybutan-2-one 4-phosphate + Formate (R07281, EC 4.1.99.12). Catalysed by 3,4-dihydroxy 2-butanone 4-phosphate synthase / GTP cyclohydrolase II: LPB137_07295.
(6) 5-Amino-6-(1-D-ribitylamino)uracil + L-3,4-Dihydroxybutan-2-one 4-phosphate => 6,7-Dimethyl-8-(D-ribityl)lumazine. 5-Amino-6-(1-D-ribitylamino)uracil + L-3,4-Dihydroxybutan-2-one 4-phosphate <=> 6,7-Dimethyl-8-(D-ribityl)lumazine + 2 H2O + Orthophosphate (R04457, EC 2.5.1.78). Catalysed by 6,7-dimethyl-8-ribityllumazine synthase: LPB137_10130.
(7) 6,7-Dimethyl-8-(D-ribityl)lumazine => Riboflavin. 2 6,7-Dimethyl-8-(D-ribityl)lumazine <=> Riboflavin + 5-Amino-6-(1-D-ribitylamino)uracil (R00066, EC 2.5.1.9). Catalysed by riboflavin synthase: LPB137_13550.
(8) Riboflavin => FMN. ATP + Riboflavin <=> ADP + FMN (R00549, EC 2.7.1.26). Catalysed by riboflavin kinase / FMN adenylyltransferase: LPB137_10245.
(9) FMN => FAD. ATP + FMN <=> Diphosphate + FAD (R00161, EC 2.7.7.2). Catalysed by riboflavin kinase / FMN adenylyltransferase: LPB137_10245.

Cobalamin biosynthesis, cobyrinate a,c-diamide => cobalamin (module M00122, partly present):
(1) Cob(II)yrinate a,c diamide => Adenosyl cobyrinate a,c diamide. Reaction R12184. No gene is listed for this step.
(2) Adenosyl cobyrinate a,c diamide => Adenosyl cobyrinate hexaamide. Adenosyl cobyrinate a,c diamide + 4 L-Glutamine + 4 ATP + 4 H2O <=> Adenosyl cobyrinate hexaamide + 4 L-Glutamate + 4 Orthophosphate + 4 ADP (R05225, EC 6.3.5.10). Catalysed by adenosylcobyric acid synthase: LPB137_13090.
(3) Adenosyl cobyrinate hexaamide => Adenosyl cobinamide. ATP + Adenosyl cobyrinate hexaamide + (R)-1-Aminopropan-2-ol <=> ADP + Orthophosphate + Adenosyl cobinamide (R07302, EC 6.3.1.10). Catalysed by adenosylcobinamide-phosphate synthase: LPB137_13085.
(4) Adenosyl cobinamide => Adenosyl cobinamide phosphate. Adenosyl cobinamide + ATP <=> Adenosyl cobinamide phosphate + ADP (R05221, EC 2.7.1.156). Catalysed by adenosylcobinamide kinase / adenosylcobinamide-phosphate guanylyltransferase: LPB137_13130. Alternatively: Adenosyl cobinamide + GTP <=> Adenosyl cobinamide phosphate + GDP (R06558, EC 2.7.1.156). Catalysed by adenosylcobinamide kinase / adenosylcobinamide-phosphate guanylyltransferase: LPB137_13130.
  Alternative to steps 3-4: Adenosyl cobyrinate hexaamide => Adenosyl cobinamide phosphate. Adenosyl cobyrinate hexaamide + D-1-Aminopropan-2-ol O-phosphate + ATP <=> Adenosyl cobinamide phosphate + ADP + Orthophosphate (R06529, EC 6.3.1.10). Catalysed by adenosylcobinamide-phosphate synthase: LPB137_13085.
(5) Adenosyl cobinamide phosphate => Adenosine-GDP-cobinamide. Adenosyl cobinamide phosphate + GTP <=> Adenosine-GDP-cobinamide + Diphosphate (R05222, EC 2.7.7.62). Catalysed by adenosylcobinamide kinase / adenosylcobinamide-phosphate guanylyltransferase: LPB137_13130.
(6) New starting compound: Dimethylbenzimidazole => N1-(5-Phospho-alpha-D-ribosyl)-5,6-dimethylbenzimidazole. Reaction R04148. No gene is listed for this step.
(7) N1-(5-Phospho-alpha-D-ribosyl)-5,6-dimethylbenzimidazole => alpha-Ribazole. Reaction R04594. No gene is listed for this step.
(8) Adenosine-GDP-cobinamide + alpha-Ribazole => Cobamide coenzyme. Cobamide coenzyme + GMP <=> Adenosine-GDP-cobinamide + alpha-Ribazole (R05223, EC 2.7.8.26). Catalysed by adenosylcobinamide-GDP ribazoletransferase: LPB137_13125.

Tetrahydrofolate biosynthesis, mediated by ribA and trpF, GTP => THF (module M00840, partly present):
(1) GTP => 2,5-Diamino-6-(5-phospho-D-ribosylamino)pyrimidin-4(3H)-one. Reaction R00425 (LPB137_00850, LPB137_07105, LPB137_07295), as in step 1 of module M00125.
(2) 2,5-Diamino-6-(5-phospho-D-ribosylamino)pyrimidin-4(3H)-one => Dihydroneopterin phosphate. Reaction R11072. No gene is listed for this step.
(3) Dihydroneopterin phosphate => 7,8-Dihydroneopterin. Reaction R04621. No gene is listed for this step.
(4) 7,8-Dihydroneopterin => 6-(Hydroxymethyl)-7,8-dihydropterin. 7,8-Dihydroneopterin <=> Glycolaldehyde + 6-(Hydroxymethyl)-7,8-dihydropterin (R03504, EC 4.1.2.25). Catalysed by 7,8-dihydroneopterin aldolase/epimerase/oxygenase: LPB137_01865.
(5) 6-(Hydroxymethyl)-7,8-dihydropterin => 6-Hydroxymethyl-7,8-dihydropterin diphosphate. ATP + 6-(Hydroxymethyl)-7,8-dihydropterin <=> AMP + 6-Hydroxymethyl-7,8-dihydropterin diphosphate (R03503, EC 2.7.6.3). Catalysed by 2-amino-4-hydroxy-6-hydroxymethyldihydropteridine diphosphokinase: LPB137_03250.
(6) From the product of step 4: 6-(Hydroxymethyl)-7,8-dihydropterin => Dihydropteroate. 6-(Hydroxymethyl)-7,8-dihydropterin + 4-Aminobenzoate <=> Dihydropteroate + H2O (R03066, EC 2.5.1.15). Catalysed by dihydropteroate synthase: LPB137_07395.
(7) From the product of step 5: 6-Hydroxymethyl-7,8-dihydropterin diphosphate => Dihydropteroate. 6-Hydroxymethyl-7,8-dihydropterin diphosphate + 4-Aminobenzoate <=> Diphosphate + Dihydropteroate (R03067, EC 2.5.1.15). Catalysed by dihydropteroate synthase: LPB137_07395.
(8) Dihydropteroate => Dihydrofolate. ATP + Dihydropteroate + L-Glutamate <=> ADP + Orthophosphate + Dihydrofolate (R02237, EC 6.3.2.12, 6.3.2.17). Catalysed by dihydrofolate synthase / folylpolyglutamate synthase: LPB137_02875.
(9) Dihydrofolate <=> Tetrahydrofolate. Tetrahydrofolate + NAD+ <=> Dihydrofolate + NADH + H+ (R00936, EC 1.5.1.3). Catalysed by dihydrofolate reductase: LPB137_12195. Alternatively: Tetrahydrofolate + NADP+ <=> Dihydrofolate + NADPH + H+ (R00939, EC 1.5.1.3). Catalysed by dihydrofolate reductase: LPB137_12195.

Thiamine biosynthesis, prokaryotes, AIR (+ DXP/glycine) => TMP/TPP (module M00895, partly present):
(1) Sulfur-carrier protein => Adenylyl-[sulfur-carrier protein]. Reaction R07459. No gene is listed for this step.
(2) Adenylyl-[sulfur-carrier protein] => Thiocarboxy-[sulfur-carrier protein]. [Enzyme]-S-sulfanylcysteine + Adenylyl-[sulfur-carrier protein] + Reduced acceptor <=> AMP + Thiocarboxy-[sulfur-carrier protein] + [Enzyme]-cysteine + Acceptor (R07461, EC 2.8.1.4). Catalysed by tRNA uracil 4-sulfurtransferase: LPB137_06225.
(3) New starting compound: Glycine => Iminoglycine. Glycine + Oxygen <=> Iminoglycine + Hydrogen peroxide (R07463, EC 1.4.3.19). Catalysed by glycine oxidase: LPB137_13860.
(4) 1-Deoxy-D-xylulose 5-phosphate + Iminoglycine + Thiocarboxy-[sulfur-carrier protein] => 2-[(2R,5Z)-2-Carboxy-4-methylthiazol-5(2H)-ylidene]ethyl phosphate. 1-Deoxy-D-xylulose 5-phosphate + Iminoglycine + Thiocarboxy-[sulfur-carrier protein] <=> 2-[(2R,5Z)-2-Carboxy-4-methylthiazol-5(2H)-ylidene]ethyl phosphate + Sulfur-carrier protein + 2 H2O (R10247, EC 2.8.1.10). Catalysed by thiazole synthase: LPB137_13850.
(5) 2-[(2R,5Z)-2-Carboxy-4-methylthiazol-5(2H)-ylidene]ethyl phosphate => 2-(2-Carboxy-4-methylthiazol-5-yl)ethyl phosphate. Reaction R09977. No gene is listed for this step.
(6) New starting compound: Aminoimidazole ribotide => 4-Amino-2-methyl-5-(phosphooxymethyl)pyrimidine. Aminoimidazole ribotide + S-Adenosyl-L-methionine <=> 4-Amino-2-methyl-5-(phosphooxymethyl)pyrimidine + 5'-Deoxyadenosine + L-Methionine + Formate + CO (R03472, EC 4.1.99.17). Catalysed by phosphomethylpyrimidine synthase: LPB137_13865.
(7) 4-Amino-2-methyl-5-(phosphooxymethyl)pyrimidine => 4-Amino-5-hydroxymethyl-2-methylpyrimidine diphosphate. ATP + 4-Amino-2-methyl-5-(phosphooxymethyl)pyrimidine <=> ADP + 4-Amino-5-hydroxymethyl-2-methylpyrimidine diphosphate (R04509, EC 2.7.4.7). Catalysed by hydroxymethylpyrimidine/phosphomethylpyrimidine kinase: LPB137_06030.
(8) 4-Amino-5-hydroxymethyl-2-methylpyrimidine diphosphate + 2-(2-Carboxy-4-methylthiazol-5-yl)ethyl phosphate => Thiamin monophosphate. 4-Amino-5-hydroxymethyl-2-methylpyrimidine diphosphate + 2-(2-Carboxy-4-methylthiazol-5-yl)ethyl phosphate <=> Thiamin monophosphate + Diphosphate + CO2 (R10712, EC 2.5.1.3). Catalysed by thiamine-phosphate pyrophosphorylase: LPB137_06025, LPB137_13845.
(9) Thiamin monophosphate => Thiamin diphosphate. ATP + Thiamin monophosphate <=> ADP + Thiamin diphosphate (R00617, EC 2.7.4.16). Catalysed by thiamine-monophosphate kinase: LPB137_04460.

De novo pyrimidine biosynthesis, glutamine (+ PRPP) => UMP (module M00051, partly present):
(1) L-Glutamine => Carbamoyl phosphate. 2 ATP + L-Glutamine + HCO3- + H2O <=> 2 ADP + Orthophosphate + L-Glutamate + Carbamoyl phosphate (R00575, EC 6.3.5.5). Catalysed by carbamoyl-phosphate synthase large subunit: carB (LPB137_06680); carbamoyl-phosphate synthase small subunit: LPB137_00785.
(2) Carbamoyl phosphate => N-Carbamoyl-L-aspartate. Carbamoyl phosphate + L-Aspartate <=> Orthophosphate + N-Carbamoyl-L-aspartate (R01397, EC 2.1.3.2). Catalysed by aspartate carbamoyltransferase catalytic subunit: LPB137_12340.
(3) N-Carbamoyl-L-aspartate => (S)-Dihydroorotate. (S)-Dihydroorotate + H2O <=> N-Carbamoyl-L-aspartate (R01993, EC 3.5.2.3). Catalysed by dihydroorotase: LPB137_12675.
(4) (S)-Dihydroorotate => Orotate. (S)-Dihydroorotate + Quinone <=> Orotate + Hydroquinone (R01868, EC 1.3.5.2). Catalysed by dihydroorotate dehydrogenase: LPB137_09475.
(5) Orotate + 5-Phospho-alpha-D-ribose 1-diphosphate => Orotidine 5'-phosphate. Orotidine 5'-phosphate + Diphosphate <=> Orotate + 5-Phospho-alpha-D-ribose 1-diphosphate (R01870, EC 2.4.2.10). Catalysed by orotate phosphoribosyltransferase: LPB137_13710.
(6) Orotidine 5'-phosphate => UMP. Orotidine 5'-phosphate <=> UMP + CO2 (R00965, EC 4.1.1.23). Catalysed by orotidine-5'-phosphate decarboxylase: LPB137_10120.

NAD biosynthesis, aspartate => quinolinate => NAD (module M00115, partly present):
(1) L-Aspartate => Iminoaspartate. L-Aspartate + Oxygen <=> Iminoaspartate + Hydrogen peroxide (R00481, EC 1.4.3.16). Catalysed by L-aspartate oxidase: LPB137_09290.
(2) Iminoaspartate => Quinolinate. Quinolinate + 2 H2O + Orthophosphate <=> Iminoaspartate + Glycerone phosphate (R04292, EC 2.5.1.72). Catalysed by quinolinate synthase: LPB137_01875.
(3) Quinolinate => Nicotinate D-ribonucleotide. Nicotinate D-ribonucleotide + Diphosphate + CO2 <=> Quinolinate + 5-Phospho-alpha-D-ribose 1-diphosphate (R03348, EC 2.4.2.19). Catalysed by nicotinate-nucleotide pyrophosphorylase (carboxylating): LPB137_01880.
(4) Nicotinate D-ribonucleotide => Deamino-NAD+. Reaction R03005. No gene is listed for this step.
(5) Deamino-NAD+ => NAD+. ATP + Deamino-NAD+ + Ammonia <=> AMP + Diphosphate + NAD+ (R00189, EC 6.3.1.5). Catalysed by NAD+ synthase: LPB137_08150.

Pyridoxal phosphate biosynthesis, erythrose-4P => pyridoxal-P (module M00124, partly present):
(1) D-Erythrose 4-phosphate <=> 4-Phospho-D-erythronate. Reaction R01825. No gene is listed for this step.
(2) 4-Phospho-D-erythronate <=> 2-Oxo-3-hydroxy-4-phosphobutanoate. Reaction R04210. No gene is listed for this step.
(3) 2-Oxo-3-hydroxy-4-phosphobutanoate <=> O-Phospho-4-hydroxy-L-threonine. Reaction R05085. No gene is listed for this step.
(4) O-Phospho-4-hydroxy-L-threonine => 2-Amino-3-oxo-4-phosphonooxybutyrate. O-Phospho-4-hydroxy-L-threonine + NAD+ <=> 2-Amino-3-oxo-4-phosphonooxybutyrate + NADH + H+ (R05681, EC 1.1.1.262). Catalysed by 4-hydroxythreonine-4-phosphate dehydrogenase: LPB137_04260.
(5) 2-Amino-3-oxo-4-phosphonooxybutyrate => 3-Amino-2-oxopropyl phosphate. 2-Amino-3-oxo-4-phosphonooxybutyrate <=> 3-Amino-2-oxopropyl phosphate + CO2 (R07406, EC 1.1.1.262). Catalysed by 4-hydroxythreonine-4-phosphate dehydrogenase: LPB137_04260.
(6) 3-Amino-2-oxopropyl phosphate => Pyridoxine phosphate. 3-Amino-2-oxopropyl phosphate + 1-Deoxy-D-xylulose 5-phosphate <=> Pyridoxine phosphate + Orthophosphate + 2 H2O (R05838, EC 2.6.99.2). Catalysed by pyridoxine 5-phosphate synthase: LPB137_04265.
(7) Pyridoxine phosphate => Pyridoxal phosphate. Pyridoxine phosphate + Oxygen <=> Hydrogen peroxide + Pyridoxal phosphate (R00278, EC 1.4.3.5). Catalysed by pyridoxamine 5'-phosphate oxidase: LPB137_05475.

Lipoic acid biosynthesis, plants and bacteria, octanoyl-ACP => dihydrolipoyl-E2/H (module M00881, partly present):
(1) Octanoyl-[acp] => [Lipoyl-carrier protein E2]-N6-octanoyl-L-lysine. Reaction R12427. No gene is listed for this step.
(2) [Lipoyl-carrier protein E2]-N6-octanoyl-L-lysine => Enzyme N6-(dihydrolipoyl)lysine. [Lipoyl-carrier protein E2]-N6-octanoyl-L-lysine + [Fe-S] cluster scaffold protein carrying a [4Fe-4S]2+ cluster + 2 S-Adenosyl-L-methionine + 2 Reduced [2Fe-2S] ferredoxin + 8 H+ <=> Enzyme N6-(dihydrolipoyl)lysine + [Fe-S] cluster scaffold protein + 2 Hydrogen sulfide + 4 Fe2+ + 2 L-Methionine + 2 5'-Deoxyadenosine + 2 Oxidized [2Fe-2S] ferredoxin (R12423, EC 2.8.1.8). Catalysed by lipoyl synthase: LPB137_03925.
(3) From the substrate of step 1: Octanoyl-[acp] => [Glycine cleavage system H]-N6-octanoyl-L-lysine. Octanoyl-[acp] + Glycine cleavage system H <=> [Glycine cleavage system H]-N6-octanoyl-L-lysine + Acyl-carrier protein (R12428, EC 2.3.1.181). Catalysed by lipoyl(octanoyl) transferase: LPB137_03930.
(4) [Glycine cleavage system H]-N6-octanoyl-L-lysine => Dihydrolipoylprotein. [Glycine cleavage system H]-N6-octanoyl-L-lysine + [Fe-S] cluster scaffold protein carrying a [4Fe-4S]2+ cluster + 2 S-Adenosyl-L-methionine + 2 Reduced [2Fe-2S] ferredoxin + 8 H+ <=> Dihydrolipoylprotein + [Fe-S] cluster scaffold protein + 2 Hydrogen sulfide + 4 Fe2+ + 2 L-Methionine + 2 5'-Deoxyadenosine + 2 Oxidized [2Fe-2S] ferredoxin (R12424, EC 2.8.1.8). Catalysed by lipoyl synthase: LPB137_03925.

Further reactions:
  Uroporphyrinogen III => Precorrin 2. 2 S-Adenosyl-L-methionine + Uroporphyrinogen III <=> 2 S-Adenosyl-L-homocysteine + Precorrin 2 (R03194, EC 2.1.1.107). Catalysed by uroporphyrin-III C-methyltransferase: LPB137_02470.
  Sirohydrochlorin => Cobalt-sirohydrochlorin. Sirohydrochlorin + Cobalt ion <=> Cobalt-sirohydrochlorin + 2 H+ (R05807, EC 4.99.1.3). Catalysed by sirohydrochlorin cobaltochelatase: LPB137_01405.
  Cobyrinate => Cob(II)yrinate a,c diamide. Cobyrinate + 2 L-Glutamine + 2 ATP + 2 H2O <=> Cob(II)yrinate a,c diamide + 2 L-Glutamate + 2 ADP + 2 Orthophosphate (R05815, EC 6.3.5.11). Catalysed by cobyrinic acid a,c-diamide synthase: LPB137_07940.
  Hydrogenobyrinate => Hydrogenobyrinate a,c diamide. Hydrogenobyrinate + 2 L-Glutamine + 2 ATP + 2 H2O <=> Hydrogenobyrinate a,c diamide + 2 Orthophosphate + 2 L-Glutamate + 2 ADP (R05224, EC 6.3.5.9). Catalysed by cobyrinic acid a,c-diamide synthase: LPB137_07940.
  Demethylmenaquinol => Menaquinol. Demethylmenaquinol + S-Adenosyl-L-methionine <=> Menaquinol + S-Adenosyl-L-homocysteine (R09736, EC 2.1.1.163). Catalysed by demethylmenaquinone methyltransferase / 2-methoxy-6-polyprenyl-1,4-benzoquinol methylase: LPB137_03015.
  4-Hydroxybenzoate + all-trans-Polyprenyl diphosphate => 4-Hydroxy-3-polyprenylbenzoate. all-trans-Polyprenyl diphosphate + 4-Hydroxybenzoate <=> 4-Hydroxy-3-polyprenylbenzoate + Diphosphate (R05000, EC 2.5.1.39). Catalysed by 4-hydroxybenzoate polyprenyltransferase: LPB137_00500.
  4-Hydroxy-3-polyprenylbenzoate => 2-Polyprenylphenol. 2-Polyprenylphenol + CO2 <=> 4-Hydroxy-3-polyprenylbenzoate (R04985, EC 4.1.1.98). Catalysed by 4-hydroxy-3-polyprenylbenzoate decarboxylase: LPB137_11935; flavin prenyltransferase: LPB137_08890.
  2-Methoxy-6-all-trans-polyprenyl-1,4-benzoquinol => 5-Methoxy-2-methyl-3-(all-trans-polyprenyl)benzene-1,4-diol. S-Adenosyl-L-methionine + 2-Methoxy-6-all-trans-polyprenyl-1,4-benzoquinol <=> S-Adenosyl-L-homocysteine + 5-Methoxy-2-methyl-3-(all-trans-polyprenyl)benzene-1,4-diol (R09737, EC 2.1.1.201). Catalysed by demethylmenaquinone methyltransferase / 2-methoxy-6-polyprenyl-1,4-benzoquinol methylase: LPB137_03015.
  Coproporphyrin III => Fe-coproporphyrin III. Fe-coproporphyrin III + 2 H+ <=> Coproporphyrin III + Fe2+ (R11329, EC 4.99.1.9). Catalysed by protoporphyrin/coproporphyrin ferrochelatase: LPB137_01460, LPB137_03540.
  D-Glucose 1-phosphate => UDP-glucose. UTP + D-Glucose 1-phosphate <=> Diphosphate + UDP-glucose (R00289, EC 2.7.7.9). Catalysed by UTP--glucose-1-phosphate uridylyltransferase: LPB137_09735, LPB137_10345.
  6-Amino-6-deoxyfutalosine => Futalosine. 6-Amino-6-deoxyfutalosine + H2O <=> Futalosine + Ammonia (R10695, EC 3.5.4.40). Catalysed by aminodeoxyfutalosine deaminase: LPB137_03265.
  8-Amino-7-(carboxyamino)nonanoate => Dethiobiotin. 8-Amino-7-(carboxyamino)nonanoate + ATP <=> Dethiobiotin + ADP + Orthophosphate (R12934, EC 6.3.3.3). Catalysed by dethiobiotin synthetase: LPB137_11150.
  Tetrahydrofolate => 5,10-Methylenetetrahydrofolate. 5,10-Methylenetetrahydrofolate + Glycine + H2O <=> Tetrahydrofolate + L-Serine (R00945, EC 2.1.2.1). Catalysed by glycine hydroxymethyltransferase: glyA (LPB137_00160), glyA (LPB137_04280).
  Siroheme => 12,18-Didecarboxysiroheme. Siroheme <=> 12,18-Didecarboxysiroheme + 2 CO2 (R12000, EC 4.1.1.111). Catalysed by siroheme decarboxylase: LPB137_02455.
  Chorismate => 4-Amino-4-deoxychorismate. Chorismate + L-Glutamine <=> 4-Amino-4-deoxychorismate + L-Glutamate (R01716, EC 2.6.1.85). Catalysed by para-aminobenzoate synthetase component I: LPB137_12335.
  4-Amino-4-deoxychorismate => 4-Aminobenzoate. 4-Amino-4-deoxychorismate <=> 4-Aminobenzoate + Pyruvate (R05553, EC 4.1.3.38). Catalysed by 4-amino-4-deoxychorismate lyase: LPB137_12330.
  GTP => 7,8-Dihydroneopterin 3'-triphosphate. GTP + H2O <=> 7,8-Dihydroneopterin 3'-triphosphate + Formate (R00424, EC 3.5.4.16). Catalysed by GTP cyclohydrolase IA: LPB137_10820; GTP cyclohydrolase I: LPB137_11435.
  7,8-Dihydroneopterin 3'-triphosphate => 6-Pyruvoyltetrahydropterin. 7,8-Dihydroneopterin 3'-triphosphate <=> 6-Pyruvoyltetrahydropterin + Triphosphate (R04286, EC 4.2.3.12). Catalysed by 6-pyruvoyltetrahydropterin/6-carboxytetrahydropterin synthase: LPB137_02000.
  4-Methyl-5-(2-phosphooxyethyl)thiazole + 4-Amino-5-hydroxymethyl-2-methylpyrimidine diphosphate => Thiamin monophosphate. 4-Amino-5-hydroxymethyl-2-methylpyrimidine diphosphate + 4-Methyl-5-(2-phosphooxyethyl)thiazole <=> Diphosphate + Thiamin monophosphate (R03223, EC 2.5.1.3). Catalysed by thiamine-phosphate pyrophosphorylase: LPB137_06025, LPB137_13845.
  NAD+ => NADP+. ATP + NAD+ <=> ADP + NADP+ (R00104, EC 2.7.1.23). Catalysed by NAD+ kinase: LPB137_11550.
  Dihydrofolate <=> Folate. Dihydrofolate + NAD+ <=> Folate + NADH + H+ (R02235, EC 1.5.1.3). Catalysed by dihydrofolate reductase: LPB137_12195.
  Folate => Tetrahydrofolate. Tetrahydrofolate + 2 NAD+ <=> Folate + 2 NADH + 2 H+ (R00937, EC 1.5.1.3). Catalysed by dihydrofolate reductase: LPB137_12195.
  Tetrahydrofolate <=> THF-L-glutamate. ATP + Tetrahydrofolate + L-Glutamate <=> ADP + Orthophosphate + THF-L-glutamate (R00942, EC 6.3.2.17). Catalysed by dihydrofolate synthase / folylpolyglutamate synthase: LPB137_02875.
  Folate => Tetrahydrofolate. Tetrahydrofolate + 2 NADP+ <=> Folate + 2 NADPH + 2 H+ (R00940, EC 1.5.1.3). Catalysed by dihydrofolate reductase: LPB137_12195.
  Dihydrofolate <=> Folate. Dihydrofolate + NADP+ <=> Folate + NADPH + H+ (R02236, EC 1.5.1.3). Catalysed by dihydrofolate reductase: LPB137_12195.
  Thiamine => 5-(2-Hydroxyethyl)-4-methylthiazole + 4-Amino-5-hydroxymethyl-2-methylpyrimidine. Thiamine + H2O <=> 4-Amino-5-hydroxymethyl-2-methylpyrimidine + 5-(2-Hydroxyethyl)-4-methylthiazole + H+ (R02133, EC 3.5.99.2). Catalysed by thiaminase (transcriptional activator TenA): LPB137_06045.
  4-Amino-5-hydroxymethyl-2-methylpyrimidine => 4-Amino-2-methyl-5-(phosphooxymethyl)pyrimidine. ATP + 4-Amino-5-hydroxymethyl-2-methylpyrimidine <=> ADP + 4-Amino-2-methyl-5-(phosphooxymethyl)pyrimidine (R03471, EC 2.7.1.49). Catalysed by hydroxymethylpyrimidine/phosphomethylpyrimidine kinase: LPB137_06030.
  5-(2-Hydroxyethyl)-4-methylthiazole => 4-Methyl-5-(2-phosphooxyethyl)thiazole. ATP + 5-(2-Hydroxyethyl)-4-methylthiazole <=> ADP + 4-Methyl-5-(2-phosphooxyethyl)thiazole (R04448, EC 2.7.1.50). Catalysed by hydroxyethylthiazole kinase: LPB137_06035.
  Enzyme N6-(dihydrolipoyl)lysine <=> Enzyme N6-(lipoyl)lysine. Enzyme N6-(dihydrolipoyl)lysine + NAD+ <=> Enzyme N6-(lipoyl)lysine + NADH + H+ (R07618, EC 1.8.1.4). Catalysed by dihydrolipoyl dehydrogenase: LPB137_03945.
  L-Methionine => S-Adenosyl-L-methionine. Orthophosphate + Diphosphate + S-Adenosyl-L-methionine <=> ATP + L-Methionine + H2O (R00177, EC 2.5.1.6). Catalysed by S-adenosylmethionine synthetase: LPB137_03105.
  L-Cysteine => [Enzyme]-S-sulfanylcysteine. [Enzyme]-cysteine + L-Cysteine <=> [Enzyme]-S-sulfanylcysteine + L-Alanine (R07460, EC 2.8.1.7). Catalysed by cysteine desulfurase: LPB137_04085.
  Reduced FMN => Dimethylbenzimidazole. Reduced FMN + Oxygen <=> Dimethylbenzimidazole + D-Erythrose 4-phosphate + H2O (R09083, EC 1.13.11.79). Catalysed by 5,6-dimethylbenzimidazole synthase: LPB137_00310.
  7,8-Dihydrobiopterin => Tetrahydrobiopterin. Tetrahydrobiopterin + NADP+ <=> 7,8-Dihydrobiopterin + NADPH + H+ (R11765, EC 1.5.1.3). Catalysed by dihydrofolate reductase: LPB137_12195.
  THF-polyglutamate <=> THF-polyglutamate. ATP + THF-polyglutamate(n) + L-Glutamate <=> ADP + Orthophosphate + THF-polyglutamate(n+1) (R04241, EC 6.3.2.17). Catalysed by dihydrofolate synthase / folylpolyglutamate synthase: LPB137_02875.

Modules complete in this genome:
  Adenine ribonucleotide biosynthesis, IMP => ADP,ATP (M00049)
  Pyrimidine ribonucleotide biosynthesis, UMP => UDP/UTP,CDP/CTP (M00052)
  Pantothenate biosynthesis, valine/L-aspartate => pantothenate (M00119)
  Coenzyme A biosynthesis, pantothenate => CoA (M00120)
  Heme biosynthesis, plants and bacteria, glutamate => heme (M00121)
  Biotin biosynthesis, pimeloyl-ACP/CoA => biotin (M00123)
  Molybdenum cofactor biosynthesis, GTP => molybdenum cofactor (M00880)
  Menaquinone biosynthesis, modified futalosine pathway (M00931)
